One subsystem of GCF_051064475.1 (pascalaldo/bigg_models_data), a genome-scale metabolic model of an organism or community that the file does not name: 10 reactions and 7 genes.
The model file names no subsystems; reactions are grouped by the subsystem or pathway that their identifiers have in BiGG, VMH, KEGG or MetaCyc, so a group may be only a fragment of its pathway.

1. CELBt2
   Cellobiose [extracellular space] + H+ [extracellular space] → Cellobiose [cytosol] + H+ [cytosol]
   Genes: CLOINNGCF_051064475_02040

2. Chorismate transport inout via proton symport
   Chorismate [extracellular space] + H+ [extracellular space] → Chorismate [cytosol] + H+ [cytosol]
   MetaNetX MNXR96710

3. GALt2_3
   Beta D-Galactose [extracellular space] + H+ [extracellular space] → Beta D-Galactose [cytosol] + H+ [cytosol]
   Genes: CLOINNGCF_051064475_02040

4. GLCAt2
   Alpha D-glucose [extracellular space] + H+ [extracellular space] → Alpha D-glucose [cytosol] + H+ [cytosol]
   Genes: CLOINNGCF_051064475_02040

5. MALt3r
   H+ [extracellular space] + L-Malate [cytosol] → H+ [cytosol] + L-Malate [extracellular space]
   Genes: CLOINNGCF_051064475_01455 or CLOINNGCF_051064475_01515

6. NAt6
   H+ [extracellular space] + Sodium [extracellular space] → H+ [cytosol] + Sodium [cytosol]
   Genes: CLOINNGCF_051064475_01290

7. D sorbitol transport in via proton symport
   H+ [extracellular space] + D-Sorbitol [extracellular space] → H+ [cytosol] + D-Sorbitol [cytosol]
   Genes: CLOINNGCF_051064475_02040
   MetaNetX MNXR104291

8. XANt3
   Uracil [extracellular space] + Xanthine [extracellular space] → Uracil [cytosol] + Xanthine [cytosol]
   Genes: CLOINNGCF_051064475_21600

9. Major Facilitator(MFS) TCDB:2.A.18.6.3
   L-Aspartate [extracellular space] + Sodium [extracellular space] → L-Aspartate [cytosol] + Sodium [cytosol]
   Genes: CLOINNGCF_051064475_09970
   MetaNetX MNXR96086

10. Major Facilitator(MFS) TCDB:2.A.1.14.6
   Sodium [extracellular space] + Phosphate [extracellular space] → Sodium [cytosol] + Phosphate [cytosol]
   Genes: CLOINNGCF_051064475_04445
   MetaNetX MNXR102849

Genes: CLOINNGCF_051064475_02040, CLOINNGCF_051064475_01455, CLOINNGCF_051064475_01515, CLOINNGCF_051064475_01290, CLOINNGCF_051064475_21600, CLOINNGCF_051064475_09970, CLOINNGCF_051064475_04445

Subsystem: Secondary transporters